C_bolteae (behzadk/ParaGEM): Exchange and demand reactions
Organism: an organism or community that the file does not name
195 reactions.

Boundary reactions, extracellular space, both ways: D-Glucose; H2O; H+; 2 Hydroxymethyl phenol; 2-Phosphoglycolate; L-Leucine; 3 Hydroxyphenylacetic acid; 3-Methylbutanoic acid; 3-Oxoadipate; 4-Aminobenzoate; 4-Hydroxybenzaldehyde; 4-Hydroxybenzoate; L-Alanine; Chloride; 5-Dehydro-D-gluconate; Dextrin; L-Arabinose; Alpha-L-Arabinan (3 subunits); L Arabinitol; Acetoacetate; Acetaldehyde; N-Acetyl-D-glucosamine; Acetate; Choline; N-Acetylneuraminate; Phosphate; Riboflavin; Ammonium; Adenine; 2-Oxoglutarate; L-Malate; D-Alanyl-D-alanine; D-Alanine; L-Glutamine; Glycine; L-Threonine; L-Arginine; Allantoin; Cys-Gly; Maltose; D Arabinose; Fe3+; Arbutin; L-Lysine; Ornithine; L-Aspartate; L-Phenylalanine; Arsenite; Arsenate; Potassium; L-Proline; Cellobiose; Methanol; Alpha Methyl D glucoside; Beta Methylglucoside; Butyrate (n-C4:0); Benzyl alcohol; Benzoate; Calcium; 1,5-Diaminopentane; Citrate; Magnesium; Mn2+; Co2+; Zinc; Succinate; Formate; Oxalate; CO2; Carbon monoxide; Cytosine; Cu2+; L-Glutamate; Cytidine; Deoxyinosine; Decanoate (n-C10:0); Deoxycytidine; 2-Dehydro-3-deoxy-D-gluconate; D-Lactate; Deoxyribose; D-Serine; D-Galacturonate; Hexadecanoate (n-C16:0); Ethanolamine; Ethanol; H2; Fe2+; Enterochelin; Fe-enterobactin; D-Fructose; L-Fucose; Fumarate; Sn-Glycero-3-phosphoethanolamine; Sn-Glycero-3-phospho-1-inositol; D-Galactose; Galactitol; D-Gluconate; D Gluconate; D-Glucarate; D-Glucuronate; D-Glutamate; Glycerol 3-phosphate; D-Glyceraldehyde; Glycine betaine; Glycerol; Guanine; Hydrogen sulfide; Protoheme; L-Histidine; 4-Hydroxyphenylacetate; Hydroquinone; Hypoxanthine; Hexanoate (n-C6:0); Taurine; Indole 3 acetaldehyde; L-Idonate; L-Isoleucine; Myo-Inositol; Alpha L Arabinan; Lactose; Lipoate; L-Lactate; L-Lyxose; D-Malate; Maltoheptaose; Maltohexaose; Maltotetraose; D-Mannose; Mannotriose (beta-1,4); Two linked disacharide pentapeptide murein units (uncrosslinked, middle of chain); Two disacharide linked murein units, pentapeptide crosslinked tetrapeptide (A2pm->D-ala) (middle of chain); Two disacharide linked murein units, pentapeptide corsslinked tripeptide (A2pm->A2pm) (middle of chain); Three linked disacharide pentapeptide murein units (uncrosslinked, middle of chain); Three disacharide linked murein units (pentapeptide crosslinked tetrapeptide (A2pm->D-ala) tetrapeptide corsslinked tetrapeptide (A2pm->D-ala)) (middle of chain); Two disacharide linked murein units, tetrapeptide corsslinked tetrapeptide (A2pm->D-ala) (middle of chain); Three disacharide linked murein units (tetrapeptide crosslinked tetrapeptide (A2pm->D-ala) & tetrapeptide corsslinked tetrapeptide (A2pm->D-ala)) (middle of chain); Two linked disacharide pentapeptide and tetrapeptide murein units (uncrosslinked, middle of chain); Two linked disacharide tetrapeptide murein units (uncrosslinked, middle of chain); Two linked disacharide tetrapeptide and tripeptide murein units (uncrosslinked, middle of chain); Two linked disacharide pentapeptide and tripeptide murein units (uncrosslinked, middle of chain); L-Methionine; L-Methionine Sulfoxide; L-methionine-R-sulfoxide; Molybdate; Undecaprenyl-diphospho-N-acetylmuramoyl-(N-acetylglucosamine)-L-ala-D-glu-meso-2,6-diaminopimeloyl-D-ala-D-ala; Undecaprenyl diphosphate; Methanesulfonate; Nitrous oxide; NMN; Nitrite.
Boundary reactions, extracellular space, both ways: UMP; Nitrate; Nitric oxide; Uridine; Undecaprenyl diphosphate galactose-rhamnose-mannose-abequose-acetyl; Octanoate (n-C8:0); Phenylacetic acid; (R)-Pantothenate; Propionate (n-C3:0); Psicoselysine; Putrescine; Pyridoxine; Pyruvate; Sulfate; Urate; L-Valine; Raffinose; Spermidine; Urea; D-Ribose; L-Rhamnose; Salmochelin-S4-Fe-III; Salmochelin-S4; Salicin; D-Sorbitol; Sulfite; Sulfur; Sucrose; L-tartrate; Thymidine; Toluene; Trehalose; Thiosulfate; Trithionate; Undecaprenyl phosphate; Uracil; Xanthine; D-Xylose.
Boundary reactions, cytosol, leaves the system: 4-Hydroxy-benzyl alcohol; 5'-deoxyribose; 4-hydroxy-5-methyl-3(2H)-furanone; Lipoate (protein bound); Molybdate; Oxamate; Siroheme.